Glycerolipid metabolism in an organism or community that the file does not name
Subsystem of bin19.fa_assembly.RAST.mdl (vicru93/Community-scale-metabolic-modelling-in-AD), a genome-scale metabolic model of an organism or community that the file does not name. It holds 3 reactions and 18 genes.
The model file names no subsystems; reactions are grouped by the subsystem or pathway that their identifiers have in BiGG, VMH, KEGG or MetaCyc, so a group may be only a fragment of its pathway.

1. glycerol:NAD+ 2-oxidoreductase (rxn00762_c0), EC 1.1.1.6
   NAD + Glycerol <=> NADH + H+ + Glycerone  (cytosol)
   Genes: bin19.fa_assembly.RAST.CDS.929 and bin19.fa_assembly.RAST.CDS.929_mRNA

2. Glycerol:NAD+ oxidoreductase (rxn00763_c0), EC 1.1.1.21, 1.1.1.1, 1.1.1.-, 1.1.1.72
   NAD + Glycerol <=> NADH + H+ + D-Glyceraldehyde  (cytosol)
   Genes: bin19.fa_assembly.RAST.CDS.633 and bin19.fa_assembly.RAST.CDS.1982 and bin19.fa_assembly.RAST.CDS.1982_mRNA and bin19.fa_assembly.RAST.CDS.1298 and bin19.fa_assembly.RAST.CDS.1298_mRNA and bin19.fa_assembly.RAST.CDS.1297_mRNA and bin19.fa_assembly.RAST.CDS.1297 and bin19.fa_assembly.RAST.CDS.633_mRNA

3. D-Glyceraldehyde:NAD+ oxidoreductase (rxn01286_c0), EC 1.2.1.3
   H2O + NAD + D-Glyceraldehyde => NADH + 2 H+ + Glycerate  (cytosol)
   Genes: bin19.fa_assembly.RAST.CDS.1329 and bin19.fa_assembly.RAST.CDS.1329_mRNA and bin19.fa_assembly.RAST.CDS.2603_mRNA and bin19.fa_assembly.RAST.CDS.1328 and bin19.fa_assembly.RAST.CDS.1328_mRNA and bin19.fa_assembly.RAST.CDS.2114_mRNA and bin19.fa_assembly.RAST.CDS.2603 and bin19.fa_assembly.RAST.CDS.2114